One subsystem of AGORA2 Streptococcus pneumoniae SPN072838, a genome-scale metabolic model of Streptococcus pneumoniae SPN072838, version 2.01: 11 reactions and 9 genes.

- D-ribulose 5-phosphate(2-) -> 3,4-dihydroxy-2-butanone 4-phosphate + Formate + H+ in the cytosol. 3,4-Dihydroxy-2-butanone-4-phosphate synthase (EC 4.1.99.12), encoded by 869305.3.243_6.peg.
- 4-(1-D-Ribitylamino)-5-aminouracil + 3,4-dihydroxy-2-butanone 4-phosphate -> 6,7-Dimethyl-8-(1-D-ribityl)lumazine + 2 H2O + phosphate in the cytosol. riboflavin synthase (EC 2.5.1.9), encoded by 869305.3.244_8.peg.
- 2 6,7-Dimethyl-8-(1-D-ribityl)lumazine -> 4-(1-D-Ribitylamino)-5-aminouracil + Riboflavin in the cytosol. riboflavin synthase (EC 2.5.1.9), encoded by 869305.3.242_10.peg.
- ATP + Riboflavin -> ADP + FMN + H+ in the cytosol. Riboflavin Kinase (EC 2.7.1.26), encoded by 869305.3.1581_19_17.peg.
- ATP + FMN + H+ -> FAD + Diphosphate in the cytosol. FMN Adenylyltransferase (EC 2.7.7.2), encoded by 869305.3.1581_19_17.peg.
- 2,5-Diamino-6-(ribosylamino)-4-(3H)-pyrimidinone 5-phosphate + H2O + H+ -> 5-Amino-6-(5-phosphoribosylamino)uracil + Ammonium in the cytosol. diaminohydroxyphosphoribosylaminopryrimidine deaminase (25drapp) (EC 3.5.4.26), encoded by 869305.3.241_2_5.peg.
- 5-Amino-6-(5-phosphoribosylamino)uracil + H+ + NADPH -> 5-Amino-6-(5-phosphoribitylamino)uracil + NADP+ in the cytosol. 5-amino-6-(5-phosphoribosylamino)uracil reductase (EC 1.1.1.193), encoded by 869305.3.241_2_5.peg.
- 4 Fe2+ + 4 H+ + O2 -> 4 Fe3+ + 2 H2O in the cytosol. Ferroxidase (EC 1.16.3.1), encoded by SPN072838_RS06155.
- GTP + 3 H2O -> 2,5-Diamino-6-hydroxy-4-(5-phosphoribosylamino)-pyrimidine + Formate + 2 H+ + Diphosphate in the cytosol. GTP cyclohydrolase II (EC 3.5.4.25), encoded by 869305.3.243_6.peg.
- 2,5-Diamino-6-hydroxy-4-(5-phosphoribosylamino)-pyrimidine + H2O + H+ -> 5-Amino-6-(5-phosphoribosylamino)uracil + Ammonium in the cytosol. diaminohydroxyphosphoribosylaminopyrimidine deaminase (EC 3.5.4.26), encoded by SPN072838_RS01500 and SPN072838_RS01500.
- ATP + GTP -> AMP + Guanosine 3-diphosphate 5-triphosphate + H+ in the cytosol. GTP diphosphokinase (EC 2.7.6.5), encoded by SPN072838_RS05820 or SPN072838_RS08300.

Subsystem: Vitamin B2 metabolism